BiGGr 562_12827: Arginine and proline metabolism
Organism: Escherichia coli (genome 562.12827)
38 reactions and 39 genes.
The model file names no subsystems; reactions are grouped by the subsystem or pathway that their identifiers have in BiGG, VMH, KEGG or MetaCyc, so a group may be only a fragment of its pathway.

reaction | equation | compartment | EC | gene rule | PMID
ACODA: acetylornithine deacetylase | N(2)-acetyl-L-ornithine + water => acetate + L-ornithinium(1+) | cytosol | 3.5.1.14, 3.5.1.16 | PFIMIHLI_03917 | -
OCBT2i: ornithine carbamoyltransferase | carbamoyl phosphate(2-) + L-ornithinium(1+) <=> L-citrulline + hydron + hydrogenphosphate | cytosol | - | PFIMIHLI_04222 or PFIMIHLI_04222 | -
ARGSS: argininosuccinate synthase | L-aspartate(1-) + ATP(4-) + L-citrulline => adenosine 5'-monophosphate(2-) + (N(omega)-L-arginino)succinate(1-) + hydron + diphosphate(3-) | cytosol | 6.3.4.5 | PFIMIHLI_03123 | -
ARGSL: argininosuccinate lyase | (N(omega)-L-arginino)succinate(1-) <=> L-argininium(1+) + fumarate(2-) | cytosol | 4.3.2.1 | PFIMIHLI_03920 | -
ARGDC: arginine decarboxylase | L-argininium(1+) + hydron => agmatinium(2+) + carbon dioxide | cytosol | 4.1.1.19 | PFIMIHLI_04083 | -
AGMT: agmatinase | agmatinium(2+) + water => 1,4-butanediammonium + carbamimidic acid | cytosol | 3.5.3.11 | PFIMIHLI_02896 | -
PTRCTA: Putrescine Transaminase | 2-oxoglutarate(2-) + 1,4-butanediammonium => 4-ammoniobutanal + L-glutamate(1-) | cytosol | 2.6.1.29, 2.6.1.82 | PFIMIHLI_03029 | -
ABUTD: Aminobutyraldehyde dehydrogenase | 4-ammoniobutanal + water + NAD(1-) => gamma-aminobutyric acid + 2 hydron + NADH(2-) | cytosol | 1.2.1.-, 1.2.1.19, 1.2.1.3 | PFIMIHLI_01410 | -
ABTA: 4-aminobutyrate transaminase | gamma-aminobutyric acid + 2-oxoglutarate(2-) => L-glutamate(1-) + 4-oxobutanoate | cytosol | 2.6.1.19 | PFIMIHLI_02619 or PFIMIHLI_01266 | -
ACOTA: acetylornithine transaminase | N(2)-acetyl-L-ornithine + 2-oxoglutarate(2-) <=> 2-acetamido-5-oxopentanoate + L-glutamate(1-) | cytosol | 2.6.1.11 | PFIMIHLI_01717 or PFIMIHLI_03312 or PFIMIHLI_02619 or PFIMIHLI_01266 | -
AGPR: N-acetyl-g-glutamyl-phosphate reductase | 2-acetamido-5-oxopentanoate + NADP(3-) + hydrogenphosphate <=> N-acetyl-L-gamma-glutamyl phosphate(3-) + hydron + NADPH(4-) | cytosol | 1.2.1.38 | PFIMIHLI_03918 | -
G5SD: glutamate-5-semialdehyde dehydrogenase | L-gamma-glutamyl phosphate(2-) + hydron + NADPH(4-) => L-glutamic 5-semialdehyde zwitterion + NADP(3-) + hydrogenphosphate | cytosol | 1.2.1.41 | PFIMIHLI_00247 | -
G5SADs: L-glutamate 5-semialdehyde dehydratase (spontaneous) | L-glutamic 5-semialdehyde zwitterion => (S)-1-pyrroline-5-carboxylate + water + hydron | cytosol | - | none (spontaneous) | -
ADMDC: adenosylmethionine decarboxylase | (S)-S-adenosyl-L-methionine + hydron => S-adenosylmethioninaminium + carbon dioxide | cytosol | 4.1.1.50 | PFIMIHLI_00116 | -
SPMS: spermidine synthase | S-adenosylmethioninaminium + 1,4-butanediammonium => 5'-S-methyl-5'-thioadenosine + hydron + spermidine(3+) | cytosol | 2.5.1.16 | PFIMIHLI_00117 | -
MTAN: methylthioadenosine nucleosidase | 5'-S-methyl-5'-thioadenosine + water => S-methyl-5-thio-D-ribofuranose + adenine | cytosol | 3.2.2.16, 3.2.2.9 | PFIMIHLI_00157 | -
P5CR: pyrroline-5-carboxylate reductase | (S)-1-pyrroline-5-carboxylate + 2 hydron + NADPH(4-) => NADP(3-) + L-proline | cytosol | 1.5.1.2 | PFIMIHLI_00302 | -
SSALy: succinate-semialdehyde dehydrogenase (NADP) | water + NADP(3-) + 4-oxobutanoate => 2 hydron + NADPH(4-) + succinate(2-) | cytosol | 1.2.1.16, 1.2.1.79 | PFIMIHLI_01490 or PFIMIHLI_02618 | -
SADH: Succinylarginine dihydrolase | 2 water + 2 hydron + N(2)-(3-carboxylatopropionyl)-L-arginine(1-) => carbon dioxide + 2 ammonium + N(2)-succinyl-L-ornithinate(1-) | cytosol | 3.5.3.23 | PFIMIHLI_01714 | -
SOTA: Succinylornithine transaminase | 2-oxoglutarate(2-) + N(2)-succinyl-L-ornithinate(1-) => L-glutamate(1-) + N-succinyl-L-glutamic 5-semialdehyde(2-) | cytosol | 2.6.1.81 | PFIMIHLI_01717 | -
GLU5K: glutamate 5-kinase | ATP(4-) + L-glutamate(1-) => ADP(3-) + L-gamma-glutamyl phosphate(2-) | cytosol | 2.7.2.11 | PFIMIHLI_00246 | -
ACGS: N-acetylglutamate synthase | acetyl-CoA(4-) + L-glutamate(1-) => N-acetyl-L-glutamate(2-) + coenzyme A(4-) + hydron | cytosol | 2.3.1.1 | PFIMIHLI_02778 | -
ACGK: acetylglutamate kinase | N-acetyl-L-glutamate(2-) + ATP(4-) => N-acetyl-L-gamma-glutamyl phosphate(3-) + ADP(3-) | cytosol | 2.7.2.8 | PFIMIHLI_03919 | -
ORNDC: Ornithine Decarboxylase | hydron + L-ornithinium(1+) => carbon dioxide + 1,4-butanediammonium | cytosol | 4.1.1.17 | PFIMIHLI_02922 or PFIMIHLI_00590 | -
SGSAD: Succinylglutamic semialdehyde dehydrogenase | water + NAD(1-) + N-succinyl-L-glutamic 5-semialdehyde(2-) => 2 hydron + NADH(2-) + N-(3-carboxylatopropanoyl)-L-glutamate(3-) | cytosol | 1.2.1.71 | PFIMIHLI_01715 | -
SGDS: Succinylglutamate desuccinylase | water + N-(3-carboxylatopropanoyl)-L-glutamate(3-) => L-glutamate(1-) + succinate(2-) | cytosol | 3.5.1.96 | PFIMIHLI_01713 | -
PROD3: Proline dehydrogenase (q8) | L-proline + ubiquinone-8 => (S)-1-pyrroline-5-carboxylate + hydron + ubiquinol-8 | cytosol | - | PFIMIHLI_00914 | -
P5CD: 1-pyrroline-5-carboxylate dehydrogenase | (S)-1-pyrroline-5-carboxylate + 2 water + NAD(1-) => L-glutamate(1-) + hydron + NADH(2-) | cytosol | 1.2.1.88, 1.5.1.12 | PFIMIHLI_00914 | -
GSPMDS: Glutathionylspermidine synthetase | ATP(4-) + glutathionate(1-) + spermidine(3+) => ADP(3-) + glutathionylspermidinium(2+) + hydron + hydrogenphosphate | cytosol | 6.3.1.8, 6.3.1.9 | PFIMIHLI_02945 | -
GSPMDA: Glutathionylspermidine amidase | glutathionylspermidinium(2+) + water => glutathionate(1-) + spermidine(3+) | cytosol | 3.5.1.-, 3.5.1.78 | PFIMIHLI_02945 | -
SPMDAT1: Spermidine acetyltransferase | acetyl-CoA(4-) + spermidine(3+) => N(1)-acetylspermidinium(2+) + coenzyme A(4-) + hydron | cytosol | 2.3.1.57 | PFIMIHLI_01549 | -
SPMDAT2: Spermidine acetyltransferase (N8) | acetyl-CoA(4-) + spermidine(3+) => coenzyme A(4-) + hydron + N(8)-acetylspermidinium(2+) | cytosol | 2.3.1.57, 2.6.1.29 | PFIMIHLI_01549 | -
APCS: aminopropylcadaverine synthase | cadaverine(2+) + S-adenosylmethioninaminium => 5'-S-methyl-5'-thioadenosine + hydron + aminopropylcadaverine(3+) | cytosol | 2.5.1, 2.5.1.16 | PFIMIHLI_00117 | -
SSALx: succinate-semialdehyde dehydrogenase (NAD) | water + NAD(1-) + 4-oxobutanoate => 2 hydron + NADH(2-) + succinate(2-) | cytosol | 1.2.1.16, 1.2.1.24 | PFIMIHLI_01490 | -
AST: Arginine succinyltransferase | L-argininium(1+) + succinyl-CoA(5-) => coenzyme A(4-) + hydron + N(2)-(3-carboxylatopropionyl)-L-arginine(1-) | cytosol | 2.3.1.109 | PFIMIHLI_01716 | -
CBPS: carbamoyl-phosphate synthase (glutamine-hydrolysing) | 2 ATP(4-) + L-glutamine + water + hydrogencarbonate => 2 ADP(3-) + carbamoyl phosphate(2-) + L-glutamate(1-) + 2 hydron + hydrogenphosphate | cytosol | 6.3.5.5 | PFIMIHLI_00029 and PFIMIHLI_00030 | -
ARGDCpp: arginine decarboxylase | L-argininium(1+) + hydron => agmatinium(2+) + carbon dioxide | periplasm | 4.1.1.19 | PFIMIHLI_02897 | -
AMPTASEPG: aminopeptidase (pro-gly) | water + L-prolinylglycine zwitterion => glycine + L-proline | cytosol | - | PFIMIHLI_02488 or PFIMIHLI_00831 or PFIMIHLI_04228 or PFIMIHLI_00237 | -